Histidine metabolism in an organism or community that the file does not name
Subsystem of S1_minglc_871_04-11-2021 (andreas-wagner-uzh/community-assembly-2022), a genome-scale metabolic model of an organism or community that the file does not name. It holds 4 reactions.
The model file names no subsystems; reactions are grouped by the subsystem or pathway that their identifiers have in BiGG, VMH, KEGG or MetaCyc, so a group may be only a fragment of its pathway.

1. L-Histidinol:NAD+ oxidoreductase
   NAD + histd → NADH + H+ + L-Histidinal  (cytosol)

2. L-Histidinal:NAD+ oxidoreductase
   H2O + NAD + L-Histidinal → NADH + H+ + L-Histidine  (cytosol)

3. 4,5-Dihydro-4-oxo-5-imidazolepropanoate hydro-lyase
   H2O + Urocanate → 4-Imidazolone-5-propanoate  (cytosol)

4. 4-imidazolone-5-propanoate:oxygen oxidoreductase
   H2O + O2 + 4-Imidazolone-5-propanoate → H2O2 + Hydantoin-propionate  (cytosol)